2702.157 (emmamglass/bacterialvaginosis_interactions): Porphyrin and chlorophyll metabolism
Organism: Gardnerella vaginalis
6 reactions and 9 genes.
The model file names no subsystems; reactions are grouped by the subsystem or pathway that their identifiers have in BiGG, VMH, KEGG or MetaCyc, so a group may be only a fragment of its pathway.
Identifiers like dho:Dia5BBH33_09520 are KEGG genes, often of other species, which seem to stand in for this genome's matching genes.

1. adenosylcobyric acid synthase (glutamine-hydrolysing), EC 6.3.5.10
   Adenosyl cobyrinate diamide + 4 H2O + 4 ATP + 4 L-Glutamine <=> Adenosylcobyric acid + 4 ADP + 4 Phosphate + 4 L-Glutamate + 4 H+  (cytosol)
   Genes: dho:Dia5BBH33_09520

2. Anaerobic Cobalt Chelatase, EC 4.99.1.3
   Co2+ + Sirohydrochlorin <=> Cobalt-precorrin 2 + 2 H+  (cytosol)
   Genes: kal:KALB_1452

3. Magnesium-protoporphyrin IX chelatase, EC 6.6.1.1
   Mg + Protoporphyrin + H2O + ATP <=> Mg-protoporphyrin IX + ADP + Phosphate + 3 H+  (cytosol)
   Genes: mka:MK0192 or ssan:NX02_18490

4. S-Adenosyl-L-Methionine:Cobalt-Precorrin-5B (C1)-Methyltransferase, EC 2.1.1.195
   Cobalt-precorrin 5B + S-Adenosyl-L-methionine <=> Cobalt-precorrin 6 + S-Adenosyl-homocysteine + H+  (cytosol)
   Genes: fpr:FP2_02770 or pth:PTH_0951 or fpra:CG447_11805

5. Coproporphyrinogen-Iii:S-Adenosyl-L-Methionine Oxidoreductase(Decarboxylating), EC 1.3.98.3, 1.3.99.22
   CoproporphyrinogenIII + 2 S-Adenosyl-L-methionine <=> ProtoporphyrinogenIX + 2 5'-Deoxyadenosine + 2 CO2 + 2 L-Methionine  (cytosol)
   Genes: dfo:Dform_00671

6. (S)-4-Amino-5-oxopentanoate 4,5-aminomutase, EC 5.4.3.8
   L-Glutamate1-semialdehyde <=> 5-Aminolevulinate  (cytosol)
   Genes: ckp:ckrop_1905

Genes: dho:Dia5BBH33_09520, kal:KALB_1452, mka:MK0192, ssan:NX02_18490, fpr:FP2_02770, pth:PTH_0951, fpra:CG447_11805, dfo:Dform_00671, ckp:ckrop_1905